Cardiolipin Biosynthesis CL(16:1(9Z)/18:2(9Z,12Z)/18:2(9Z,12Z)/22:6(4Z,7Z,10Z,13Z,16Z,19Z)) (SMP0077954, PW078970)

Organism: Bos taurus
Category: Metabolic

Description
Cardiolipin (CL) is an important component of the inner mitochondrial membrane where it constitutes about 20% of the total lipid composition. It is essential for the optimal function of numerous enzymes that are involved in mitochondrial energy metabolism. (Wikipedia) Cardiolipin biosynthesis occurs mainly in the mitochondria, but there also exists an alternative synthesis route for CDP-diacylglycerol that takes place in the endoplasmic reticulum. This second route may supplement this pathway. All membrane-localized enzymes are coloured dark green in the image. First, dihydroxyacetone phosphate (or glycerone phosphate) from glycolysis is used by the cytosolic enzyme glycerol-3-phosphate dehydrogenase [NAD(+)] to synthesize sn-glycerol 3-phosphate. Second, the mitochondrial outer membrane enzyme glycerol-3-phosphate acyltransferase esterifies an acyl-group to the sn-1 position of sn-glycerol 3-phosphate to form 1-acyl-sn-glycerol 3-phosphate (lysophosphatidic acid or LPA). Third, the enzyme 1-acyl-sn-glycerol-3-phosphate acyltransferase converts LPA into phosphatidic acid (PA or 1,2-diacyl-sn-glycerol 3-phosphate) by esterifying an acyl-group to the sn-2 position of the glycerol backbone. PA is then transferred to the inner mitochondrial membrane to continue cardiolipin synthesis. Fourth, magnesium-dependent phosphatidate cytidylyltransferase catalyzes the conversion of PA into CDP-diacylglycerol. Fifth, CDP-diacylglycerol--glycerol-3-phosphate 3-phosphatidyltransferase synthesizes phosphatidylglycerophosphate (PGP). Sixth, phosphatidylglycerophosphatase and protein-tyrosine phosphatase dephosphorylates PGP to form phosphatidylglycerol (PG). Last, cardiolipin synthase catalyzes the synthesis of cardiolipin by transferring a phosphatidyl group from a second CDP-diacylglycerol to PG. It requires a divalent metal cation cofactor.

Proteins
Glycerol-3-phosphate dehydrogenase [NAD(+)], cytoplasmic (GPD1, Q5EA88); Phosphatidate cytidylyltransferase 2 (CDS2, A0JNC1); Dihydroxyacetone phosphate acyltransferase (GNPAT, A4IF87); CDP-diacylglycerol--glycerol-3-phosphate 3-phosphatidyltransferase, mitochondrial (PGS1, Q2KJ28); CRLS1 protein (CRLS1, A5PJS7); Protein tyrosine phosphatase, mitochondrial 1 (PTPMT1, Q2NKZ7); 1-acyl-sn-glycerol-3-phosphate acyltransferase delta (AGPAT4, Q5E9R2)

Metabolites
CDP-DG(16:1(9Z)/18:2(9Z,12Z)); CDP-DG(18:2(9Z,12Z)/22:6(4Z,7Z,10Z,13Z,16Z,19Z)); CL(16:1(9Z)/18:2(9Z,12Z)/18:2(9Z,12Z)/22:6(4Z,7Z,10Z,13Z,16Z,19Z)); Coenzyme A; Cytidine monophosphate; Cytidine triphosphate; Dihydroxyacetone phosphate; Glycerol 3-phosphate; Hydrogen Ion; LPA(16:1(9Z)/0:0); Linoleoyl-CoA; NAD; NADH; PA(16:1(9Z)/18:2(9Z,12Z)); PG(16:1(9Z)/18:2(9Z,12Z)); PGP(16:1(9Z)/18:2(9Z,12Z)); Palmitoleyl-CoA; Phosphate; Pyrophosphate; Water

Reactions and transport
1. NADH + Dihydroxyacetone phosphate + Hydrogen Ion => NAD + Glycerol 3-phosphate; enzyme: Glycerol-3-phosphate dehydrogenase [NAD(+)], cytoplasmic (GPD1)
2. Palmitoleyl-CoA + Glycerol 3-phosphate => Coenzyme A + LPA(16:1(9Z)/0:0); enzyme: Dihydroxyacetone phosphate acyltransferase (GNPAT)
3. Linoleoyl-CoA + LPA(16:1(9Z)/0:0) => Coenzyme A + PA(16:1(9Z)/18:2(9Z,12Z)); enzyme: 1-acyl-sn-glycerol-3-phosphate acyltransferase delta (AGPAT4)
4. Transport: PA(16:1(9Z)/18:2(9Z,12Z)) [Mitochondrial Outer Membrane] => PA(16:1(9Z)/18:2(9Z,12Z)) [Mitochondrial Inner Membrane]
5. PA(16:1(9Z)/18:2(9Z,12Z)) + Cytidine triphosphate => Pyrophosphate + CDP-DG(16:1(9Z)/18:2(9Z,12Z)); enzyme: Phosphatidate cytidylyltransferase 2 (CDS2); EC 2.7.7.41
6. CDP-DG(16:1(9Z)/18:2(9Z,12Z)) + Glycerol 3-phosphate => Cytidine monophosphate + PGP(16:1(9Z)/18:2(9Z,12Z)); enzyme: CDP-diacylglycerol--glycerol-3-phosphate 3-phosphatidyltransferase, mitochondrial (PGS1); EC 2.7.8.5
7. Water + PGP(16:1(9Z)/18:2(9Z,12Z)) => PG(16:1(9Z)/18:2(9Z,12Z)) + Phosphate; enzyme: Protein tyrosine phosphatase, mitochondrial 1 (PTPMT1)
8. PG(16:1(9Z)/18:2(9Z,12Z)) + CDP-DG(18:2(9Z,12Z)/22:6(4Z,7Z,10Z,13Z,16Z,19Z)) => Cytidine monophosphate + CL(16:1(9Z)/18:2(9Z,12Z)/18:2(9Z,12Z)/22:6(4Z,7Z,10Z,13Z,16Z,19Z)); enzyme: CRLS1 protein (CRLS1)

Linked pathways
Glycolysis via Dihydroxyacetone phosphate